Fatty acid synthesis in Flavonifractor plautii ATCC 29863
Subsystem of AGORA 1.03 Flavonifractor plautii ATCC 29863, a genome-scale metabolic model of Flavonifractor plautii ATCC 29863. It holds 114 reactions and 21 genes.

reaction | equation | compartment | EC | gene rule | PMID
3OAS100: 3-oxoacyl-[acyl-carrier-protein] synthase (n-C10:0) | H+ + Malonyl-[acyl-carrier protein] + Octanoyl-ACP (n-C8:0ACP) -> 3-Oxodecanoyl-[acyl-carrier protein] + acyl carrier protein + CO2 | cytosol | 2.3.1.86 | g.26645.CDS.553 and g.26645.CDS.356 | -
3OAR100: 3-oxoacyl-[acyl-carrier-protein] reductase (n-C10:0) | 3-Oxodecanoyl-[acyl-carrier protein] + H+ + NADPH <-> (R)-3-Hydroxydecanoyl-[acyl-carrier protein] + NADP+ | cytosol | 1.1.1.100, 2.3.1.-, 2.3.1.85 | g.26645.CDS.2709 or g.26645.CDS.398 or g.26645.CDS.1084 or g.26645.CDS.1075 or g.26645.CDS.1910 or g.26645.CDS.2032 or g.26645.CDS.983 or g.26645.CDS.1162 | -
AACPS7: acyl-[acyl-carrier-protein] synthetase  (n-C12:0) | acyl carrier protein + ATP + laurate -> AMP + Dodecanoyl-ACP (n-C12:0ACP) + Diphosphate | cytosol | 6.2.1. | - | -
3OAS140: 3-oxoacyl-[acyl-carrier-protein] synthase (n-C14:0) | Dodecanoyl-ACP (n-C12:0ACP) + H+ + Malonyl-[acyl-carrier protein] -> 3-Oxotetradecanoyl-[acyl-carrier protein] + acyl carrier protein + CO2 | cytosol | 2.3.1.86 | g.26645.CDS.553 and g.26645.CDS.356 | -
3OAR140: 3-oxoacyl-[acyl-carrier-protein] reductase (n-C14:0) | 3-Oxotetradecanoyl-[acyl-carrier protein] + H+ + NADPH <-> (R)-3-Hydroxytetradecanoyl-[acyl-carrier protein] + NADP+ | cytosol | 1.1.1.100, 2.3.1.-, 2.3.1.85 | g.26645.CDS.1910 or g.26645.CDS.1075 or g.26645.CDS.2032 or g.26645.CDS.983 or g.26645.CDS.1162 or g.26645.CDS.2709 or g.26645.CDS.398 or g.26645.CDS.1084 | -
3OAS10M11: 10-methyl-undecanoyl-ACPmalonyl-[acyl-carrier-protein] C-acyltransferase (decarboxylating) | 10-methyl-undecanoyl-ACP + H+ + Malonyl-[acyl-carrier protein] -> 12-methyl-3-oxo-tridecanoyl-ACP + acyl carrier protein + CO2 | cytosol | - | g.26645.CDS.356 and g.26645.CDS.553 | -
3OAR12M13: 12-methyl-3-oxo-tridecanoyl-ACPNADP+ oxidoreductase | 12-methyl-3-oxo-tridecanoyl-ACP + H+ + NADPH <-> 12-methyl-3-hydroxy-tridecanoyl-ACP + NADP+ | cytosol | - | g.26645.CDS.1162 or g.26645.CDS.1910 or g.26645.CDS.1075 or g.26645.CDS.2032 or g.26645.CDS.983 or g.26645.CDS.1084 or g.26645.CDS.2709 or g.26645.CDS.398 | -
3OAS120: 3-oxoacyl-[acyl-carrier-protein] synthase (n-C12:0) | Decanoyl-ACP (n-C10:0ACP) + H+ + Malonyl-[acyl-carrier protein] -> 3-Oxododecanoyl-[acyl-carrier protein] + acyl carrier protein + CO2 | cytosol | 2.3.1.86 | g.26645.CDS.553 and g.26645.CDS.356 | -
3OAR120: 3-oxoacyl-[acyl-carrier-protein] reductase (n-C12:0) | 3-Oxododecanoyl-[acyl-carrier protein] + H+ + NADPH <-> (R)-3-Hydroxydodecanoyl-[acyl-carrier protein] + NADP+ | cytosol | 1.1.1.100, 2.3.1.-, 2.3.1.85 | g.26645.CDS.1084 or g.26645.CDS.398 or g.26645.CDS.2709 or g.26645.CDS.1162 or g.26645.CDS.983 or g.26645.CDS.1910 or g.26645.CDS.1075 or g.26645.CDS.2032 | -
3OAS121: 3-oxoacyl-[acyl-carrier-protein] synthase (n-C12:1) | cis-dec-3-enoyl-[acyl-carrier protein] (n-C10:1) + H+ + Malonyl-[acyl-carrier protein] -> 3-oxo-cis-dodec-5-enoyl-[acyl-carrier protein] + acyl carrier protein + CO2 | cytosol | 2.3.1.41 | - | -
3OAS12M13: 12-methyl-tridecanoyl-ACPmalonyl-[acyl-carrier-protein] C-acyltransferase (decarboxylating) | 12-methyl-tridecanoyl-ACP + H+ + Malonyl-[acyl-carrier protein] -> 14-methyl-3-oxo-pentadecanoyl-ACP + acyl carrier protein + CO2 | cytosol | - | g.26645.CDS.356 and g.26645.CDS.553 | -
3OAR14M15: 14-methyl-3-oxo-pentadecanoyl-ACPNADP+ oxidoreductase | 14-methyl-3-oxo-pentadecanoyl-ACP + H+ + NADPH <-> 14-methyl-3-hydroxy-pentadecanoyl-ACP + NADP+ | cytosol | - | g.26645.CDS.1084 or g.26645.CDS.2709 or g.26645.CDS.398 or g.26645.CDS.1162 or g.26645.CDS.2032 or g.26645.CDS.1910 or g.26645.CDS.1075 or g.26645.CDS.983 | -
3OAS160: 3-oxoacyl-[acyl-carrier-protein] synthase (n-C16:0) | H+ + Malonyl-[acyl-carrier protein] + Myristoyl-ACP (n-C14:0ACP) -> 3-Oxohexadecanoyl-[acyl-carrier protein] + acyl carrier protein + CO2 | cytosol | 2.3.1.86 | g.26645.CDS.356 and g.26645.CDS.553 | -
3OAR160: 3-oxoacyl-[acyl-carrier-protein] reductase (n-C16:0) | 3-Oxohexadecanoyl-[acyl-carrier protein] + H+ + NADPH <-> R-3-hydroxypalmitoyl-[acyl-carrier protein] + NADP+ | cytosol | 1.1.1.100, 2.3.1.-, 2.3.1.85 | g.26645.CDS.1084 or g.26645.CDS.2709 or g.26645.CDS.398 or g.26645.CDS.1162 or g.26645.CDS.1075 or g.26645.CDS.1910 or g.26645.CDS.2032 or g.26645.CDS.983 | -
3OAS161: 3-oxoacyl-[acyl-carrier-protein] synthase (n-C16:1) | H+ + Malonyl-[acyl-carrier protein] + cis-tetradec-7-enoyl-[acyl-carrier protein] (n-C14:1) -> 3-oxo-cis-palm-9-eoyl-[acyl-carrier protein] + acyl carrier protein + CO2 | cytosol | 2.3.1.41 | - | -
3OAS180: 3-oxoacyl-[acyl-carrier-protein] synthase (n-C18:0) | H+ + Malonyl-[acyl-carrier protein] + Palmitoyl-ACP (n-C16:0ACP) -> 3-Oxooctadecanoyl-[acyl-carrier protein] + acyl carrier protein + CO2 | cytosol | 2.3.1.41 | g.26645.CDS.553 and g.26645.CDS.356 | -
3OAR180: 3-oxoacyl-[acyl-carrier-protein] reductase (n-C18:0) | 3-Oxooctadecanoyl-[acyl-carrier protein] + H+ + NADPH <-> (R)-3-Hydroxyoctadecanoyl-[acyl-carrier protein] + NADP+ | cytosol | 1.1.1.100 | g.26645.CDS.1162 or g.26645.CDS.1910 or g.26645.CDS.1075 or g.26645.CDS.2032 or g.26645.CDS.983 or g.26645.CDS.1084 or g.26645.CDS.2709 or g.26645.CDS.398 | -
3OAS2M3: 2-methylpropionyl-ACPmalonyl-[acyl-carrier-protein] C-acyltransferase (decarboxylating) | 2-methylpropionyl-ACP,isobutyryl-ACP + H+ + Malonyl-[acyl-carrier protein] -> 4-methyl-3-oxo-pentanoyl-ACP + acyl carrier protein + CO2 | cytosol | - | g.26645.CDS.553 and g.26645.CDS.356 | -
3OAR4M5: 4-methyl-3-oxo-pentanoyl-ACPNADP+ oxidoreductase | 4-methyl-3-oxo-pentanoyl-ACP + H+ + NADPH <-> 4-methyl-3-hydroxy-pentanoyl-ACP + NADP+ | cytosol | - | g.26645.CDS.1084 or g.26645.CDS.2709 or g.26645.CDS.398 or g.26645.CDS.1162 or g.26645.CDS.1075 or g.26645.CDS.1910 or g.26645.CDS.2032 or g.26645.CDS.983 | -
3OAS3M4: 3-methylbutanoyl-ACPmalonyl-[acyl-carrier-protein] C-acyltransferase (decarboxylating) | 3-methylbutanoyl-ACP,isovaleryl-ACP + H+ + Malonyl-[acyl-carrier protein] -> 5-methyl-3-oxo-hexanoyl-ACP + acyl carrier protein + CO2 | cytosol | - | g.26645.CDS.356 and g.26645.CDS.553 | -
3OAR5M6: 5-methyl-3-oxo-hexanoyl-ACPNADP+ oxidoreductase | 5-methyl-3-oxo-hexanoyl-ACP + H+ + NADPH <-> 5-methyl-3-hydroxy-hexanoyl-ACP + NADP+ | cytosol | - | g.26645.CDS.1162 or g.26645.CDS.983 or g.26645.CDS.1910 or g.26645.CDS.1075 or g.26645.CDS.2032 or g.26645.CDS.1084 or g.26645.CDS.398 or g.26645.CDS.2709 | -
3HAD5M6: 5-methyl-3-hydroxy-hexanoyl-ACP hydro-lyase | 5-methyl-3-hydroxy-hexanoyl-ACP -> 5-methyl-trans-hex-2-enoyl-ACP + H2O | cytosol | - | unknown gene | -
EAR5M6: 5mthex2eACP[c][e]:nad[c]P+ oxidoreductase (A-specific) | 5-methyl-trans-hex-2-enoyl-ACP + H+ + NADPH -> 5-methyl-hexanoyl-ACP + NADP+ | cytosol | - | unknown gene | -
3OAS5M6: 5-methyl-hexanoyl-ACPmalonyl-[acyl-carrier-protein] C-acyltransferase (decarboxylating) | 5-methyl-hexanoyl-ACP + H+ + Malonyl-[acyl-carrier protein] -> 7-methyl-3-oxo-octanoyl-ACP + acyl carrier protein + CO2 | cytosol | - | g.26645.CDS.553 and g.26645.CDS.356 | -
3OAR7M8: 7-methyl-3-oxo-octanoyl-ACPNADP+ oxidoreductase | 7-methyl-3-oxo-octanoyl-ACP + H+ + NADPH <-> 7-methyl-3-hydroxy-octanoyl-ACP + NADP+ | cytosol | - | g.26645.CDS.1162 or g.26645.CDS.983 or g.26645.CDS.1910 or g.26645.CDS.1075 or g.26645.CDS.2032 or g.26645.CDS.1084 or g.26645.CDS.398 or g.26645.CDS.2709 | -
3HAD7M8: 7-methyl-3-hydroxy-octanoyl-ACP hydro-lyase | 7-methyl-3-hydroxy-octanoyl-ACP -> 7-methyl-trans-oct-2-enoyl-ACP + H2O | cytosol | - | unknown gene | -
EAR7M8: 7mtoct2eACP[c][e]:nad[c]P+ oxidoreductase (A-specific) | 7-methyl-trans-oct-2-enoyl-ACP + H+ + NADPH -> 7-methyl-octanoyl-ACP + NADP+ | cytosol | - | unknown gene | -
3OAS7M8: 7-methyl-octanoyl-ACPmalonyl-[acyl-carrier-protein] C-acyltransferase (decarboxylating) | 7-methyl-octanoyl-ACP + H+ + Malonyl-[acyl-carrier protein] -> 9-methyl-3-oxo-decanoyl-ACP + acyl carrier protein + CO2 | cytosol | - | g.26645.CDS.553 and g.26645.CDS.356 | -
3OAR9M10: 9-methyl-3-oxo-decanoyl-ACPNADP+ oxidoreductase | 9-methyl-3-oxo-decanoyl-ACP + H+ + NADPH <-> 9-methyl-3-hydroxy-decanoyl-ACP + NADP+ | cytosol | - | g.26645.CDS.1162 or g.26645.CDS.1075 or g.26645.CDS.1910 or g.26645.CDS.2032 or g.26645.CDS.983 or g.26645.CDS.1084 or g.26645.CDS.2709 or g.26645.CDS.398 | -
3HAD9M10: 9-methyl-3-hydroxy-decanoyl-ACP hydro-lyase | 9-methyl-3-hydroxy-decanoyl-ACP -> 9-methyl-trans-dec-2-enoyl-ACP + H2O | cytosol | - | unknown gene | -
EAR9M10x: 9-methyl-trans-dec-2-enoyl-ACPNAD+ oxidoreductase (A-specific) | 9-methyl-trans-dec-2-enoyl-ACP + H+ + NADH -> 9-methyl-decanoyl-ACP + NAD+ | cytosol | - | unknown gene | -
3OAS9M10: 9-methyl-decanoyl-ACPmalonyl-[acyl-carrier-protein] C-acyltransferase (decarboxylating) | 9-methyl-decanoyl-ACP + H+ + Malonyl-[acyl-carrier protein] -> 11-methyl-3-oxo-dodecanoyl-ACP + acyl carrier protein + CO2 | cytosol | - | g.26645.CDS.553 and g.26645.CDS.356 | -
3OAR11M12: 11-methyl-3-oxo-dodecanoyl-ACPNADP+ oxidoreductase | 11-methyl-3-oxo-dodecanoyl-ACP + H+ + NADPH <-> 11-methyl-3-hydroxy-dodecanoyl-ACP + NADP+ | cytosol | - | g.26645.CDS.398 or g.26645.CDS.2709 or g.26645.CDS.1084 or g.26645.CDS.983 or g.26645.CDS.1075 or g.26645.CDS.1910 or g.26645.CDS.2032 or g.26645.CDS.1162 | -
3HAD11M12: 11-methyl-3-hydroxy-dodecanoyl-ACP hydro-lyase | 11-methyl-3-hydroxy-dodecanoyl-ACP -> 11-methyl-trans-dodec-2-enoyl-ACP + H2O | cytosol | - | unknown gene | -
EAR11M12x: 11-methyl-trans-dodec-2-enoyl-ACPNAD+ oxidoreductase (A-specific) | 11-methyl-trans-dodec-2-enoyl-ACP + H+ + NADH -> 11-methyl-dodecanoyl-ACP + NAD+ | cytosol | - | unknown gene | -
3OAS11M12: 11-methyl-dodecanoyl-ACPmalonyl-[acyl-carrier-protein] C-acyltransferase (decarboxylating) | 11-methyl-dodecanoyl-ACP + H+ + Malonyl-[acyl-carrier protein] -> 13-methyl-3-oxo-tetra-decanoyl-ACP + acyl carrier protein + CO2 | cytosol | - | g.26645.CDS.553 and g.26645.CDS.356 | -
3OAR13M14: 13-methyl-3-oxo-tetra-decanoyl-ACPNADP+ oxidoreductase | 13-methyl-3-oxo-tetra-decanoyl-ACP + H+ + NADPH <-> 13-methyl-3-hydroxy-tetra-decanoyl-ACP + NADP+ | cytosol | - | g.26645.CDS.1162 or g.26645.CDS.983 or g.26645.CDS.1075 or g.26645.CDS.1910 or g.26645.CDS.2032 or g.26645.CDS.1084 or g.26645.CDS.398 or g.26645.CDS.2709 | -
3HAD13M14: 13-methyl-3-hydroxy-tetra-decanoyl-ACP hydro-lyase | 13-methyl-3-hydroxy-tetra-decanoyl-ACP -> 13-methyl-trans-tetra-dec-2-enoyl-ACP + H2O | cytosol | - | unknown gene | -
EAR13M14x: 13-methyl-trans-tetra-dec-2-enoyl-ACPNAD+ oxidoreductase (A-specific) | 13-methyl-trans-tetra-dec-2-enoyl-ACP + H+ + NADH -> 13-methyl-tetra-decanoyl-ACP + NAD+ | cytosol | - | unknown gene | -
3OAS13M14: 13-methyl-tetra-decanoyl-ACPmalonyl-[acyl-carrier-protein] C-acyltransferase (decarboxylating) | 13-methyl-tetra-decanoyl-ACP + H+ + Malonyl-[acyl-carrier protein] -> 15-methyl-3-oxo-hexa-decanoyl-ACP + acyl carrier protein + CO2 | cytosol | - | g.26645.CDS.553 and g.26645.CDS.356 | -
3OAR15M16: 15-methyl-3-oxo-hexa-decanoyl-ACPNADP+ oxidoreductase | 15-methyl-3-oxo-hexa-decanoyl-ACP + H+ + NADPH <-> 15-methyl-3-hydroxy-hexa-decanoyl-ACP + NADP+ | cytosol | - | g.26645.CDS.2032 or g.26645.CDS.1075 or g.26645.CDS.1910 or g.26645.CDS.983 or g.26645.CDS.1162 or g.26645.CDS.2709 or g.26645.CDS.398 or g.26645.CDS.1084 | -
3HAD15M16: 15-methyl-3-hydroxy-hexa-decanoyl-ACP hydro-lyase | 15-methyl-3-hydroxy-hexa-decanoyl-ACP -> 15-methyl-trans-hexa-dec-2-enoyl-ACP + H2O | cytosol | - | unknown gene | -
EAR15M16: 15mtpalm2eACP[c][e]:nad[c]P+ oxidoreductase (A-specific) | 15-methyl-trans-hexa-dec-2-enoyl-ACP + H+ + NADPH -> 15-methyl-hexa-decanoyl-ACP + NADP+ | cytosol | - | unknown gene | -
3OAS4M3O6: 4-methyl-3-oxo-hexanoyl-ACPmalonyl-[acyl-carrier-protein] C-acyltransferase (decarboxylating) | 2-methylbutanoyl-ACP,2-methylbutyryl-ACP + H+ + Malonyl-[acyl-carrier protein] -> 4-methyl-3-oxo-hexanoyl-ACP + acyl carrier protein + CO2 | cytosol | - | g.26645.CDS.356 and g.26645.CDS.553 | -
3OAR4M6: 4-methyl-3-oxo-hexanoyl-ACPNADP+ oxidoreductase | 4-methyl-3-oxo-hexanoyl-ACP + H+ + NADPH <-> 4-methyl-3-hydroxy-hexanoyl-ACP + NADP+ | cytosol | - | g.26645.CDS.398 or g.26645.CDS.2709 or g.26645.CDS.1084 or g.26645.CDS.983 or g.26645.CDS.2032 or g.26645.CDS.1075 or g.26645.CDS.1910 or g.26645.CDS.1162 | -
3HAD4M6: 4-methyl-3-hydroxy-hexanoyl-ACP hydro-lyase | 4-methyl-3-hydroxy-hexanoyl-ACP -> 4-methyl-trans-hex-2-enoyl-ACP + H2O | cytosol | - | unknown gene | -
EAR4M6: 4mthex2eACP[c][e]:nad[c]P+ oxidoreductase (A-specific) | 4-methyl-trans-hex-2-enoyl-ACP + H+ + NADPH -> 4-methyl-hexanoyl-ACP + NADP+ | cytosol | - | unknown gene | -
3OAS4M6: 4-methyl-hexanoyl-ACPmalonyl-[acyl-carrier-protein] C-acyltransferase (decarboxylating) | 4-methyl-hexanoyl-ACP + H+ + Malonyl-[acyl-carrier protein] -> 6-methyl-3-oxo-octanoyl-ACP + acyl carrier protein + CO2 | cytosol | - | g.26645.CDS.553 and g.26645.CDS.356 | -
3OAR6M8: 6-methyl-3-oxo-octanoyl-ACPNADP+ oxidoreductase | 6-methyl-3-oxo-octanoyl-ACP + H+ + NADPH <-> 6-methyl-3-hydroxy-octanoyl-ACP + NADP+ | cytosol | - | g.26645.CDS.2709 or g.26645.CDS.398 or g.26645.CDS.1084 or g.26645.CDS.1910 or g.26645.CDS.1075 or g.26645.CDS.2032 or g.26645.CDS.983 or g.26645.CDS.1162 | -
3HAD6M8: 6-methyl-3-hydroxy-octanoyl-ACP hydro-lyase | 6-methyl-3-hydroxy-octanoyl-ACP -> 6-methyl-trans-oct-2-enoyl-ACP + H2O | cytosol | - | unknown gene | -
EAR6M8x: 6-methyl-trans-oct-2-enoyl-ACPNAD+ oxidoreductase (A-specific) | 6-methyl-trans-oct-2-enoyl-ACP + H+ + NADH -> 6-methyl-octanoyl-ACP + NAD+ | cytosol | - | unknown gene | -
3OAS6M8: 6-methyl-octanoyl-ACPmalonyl-[acyl-carrier-protein] C-acyltransferase (decarboxylating) | 6-methyl-octanoyl-ACP + H+ + Malonyl-[acyl-carrier protein] -> 8-methyl-3-oxo-decanoyl-ACP + acyl carrier protein + CO2 | cytosol | - | g.26645.CDS.553 and g.26645.CDS.356 | -
3OAR8M10: 8-methyl-3-oxo-decanoyl-ACPNADP+ oxidoreductase | 8-methyl-3-oxo-decanoyl-ACP + H+ + NADPH <-> 8-methyl-3-hydroxy-decanoyl-ACP + NADP+ | cytosol | - | g.26645.CDS.983 or g.26645.CDS.1075 or g.26645.CDS.1910 or g.26645.CDS.2032 or g.26645.CDS.1162 or g.26645.CDS.398 or g.26645.CDS.2709 or g.26645.CDS.1084 | -
3HAD8M10: 8-methyl-3-hydroxy-decanoyl-ACP hydro-lyase | 8-methyl-3-hydroxy-decanoyl-ACP -> 8-methyl-trans-dec-2-enoyl-ACP + H2O | cytosol | - | unknown gene | -
EAR8M10x: 8-methyl-trans-dec-2-enoyl-ACPNAD+ oxidoreductase (A-specific) | 8-methyl-trans-dec-2-enoyl-ACP + H+ + NADH -> 8-methyl-decanoyl-ACP + NAD+ | cytosol | - | unknown gene | -
3OAS8M10: 8-methyl-decanoyl-ACPmalonyl-[acyl-carrier-protein] C-acyltransferase (decarboxylating) | 8-methyl-decanoyl-ACP + H+ + Malonyl-[acyl-carrier protein] -> 10-methyl-3-oxo-dodecanoyl-ACP + acyl carrier protein + CO2 | cytosol | - | g.26645.CDS.553 and g.26645.CDS.356 | -
3OAR10M12: 10-methyl-3-oxo-dodecanoyl-ACPNADP+ oxidoreductase | 10-methyl-3-oxo-dodecanoyl-ACP + H+ + NADPH <-> 10-methyl-3-hydroxy-dodecanoyl-ACP + NADP+ | cytosol | - | g.26645.CDS.1084 or g.26645.CDS.398 or g.26645.CDS.2709 or g.26645.CDS.1162 or g.26645.CDS.983 or g.26645.CDS.2032 or g.26645.CDS.1910 or g.26645.CDS.1075 | -
3HAD10M12: 10-methyl-3-hydroxy-dodecanoyl-ACP hydro-lyase | 10-methyl-3-hydroxy-dodecanoyl-ACP -> 10-methyl-trans-dodec-2-enoyl-ACP + H2O | cytosol | - | unknown gene | -
EAR10M12: 10mtddec2eACP[c][e]:nad[c]P+ oxidoreductase (A-specific) | 10-methyl-trans-dodec-2-enoyl-ACP + H+ + NADPH -> 10-methyl-dodecanoyl-ACP + NADP+ | cytosol | - | unknown gene | -
3OAS10M12: 10-methyl-dodecanoyl-ACPmalonyl-[acyl-carrier-protein] C-acyltransferase (decarboxylating) | 10-methyl-dodecanoyl-ACP + H+ + Malonyl-[acyl-carrier protein] -> 12-methyl-3-oxo-tetra-decanoyl-ACP + acyl carrier protein + CO2 | cytosol | - | g.26645.CDS.356 and g.26645.CDS.553 | -
3OAR12M14: 12-methyl-3-oxo-tetra-decanoyl-ACPNADP+ oxidoreductase | 12-methyl-3-oxo-tetra-decanoyl-ACP + H+ + NADPH <-> 12-methyl-3-hydroxy-tetra-decanoyl-ACP + NADP+ | cytosol | - | g.26645.CDS.1084 or g.26645.CDS.398 or g.26645.CDS.2709 or g.26645.CDS.1162 or g.26645.CDS.983 or g.26645.CDS.2032 or g.26645.CDS.1075 or g.26645.CDS.1910 | -
3HAD12M14: 12-methyl-3-hydroxy-tetra-decanoyl-ACP hydro-lyase | 12-methyl-3-hydroxy-tetra-decanoyl-ACP -> 12-methyl-trans-tetra-dec-2-enoyl-ACP + H2O | cytosol | - | unknown gene | -
EAR12M14x: 12-methyl-trans-tetra-dec-2-enoyl-ACPNAD+ oxidoreductase (A-specific) | 12-methyl-trans-tetra-dec-2-enoyl-ACP + H+ + NADH -> 12-methyl-tetra-decanoyl-ACP + NAD+ | cytosol | - | unknown gene | -
3OAS12M14: 12-methyl-tetra-decanoyl-ACPmalonyl-[acyl-carrier-protein] C-acyltransferase (decarboxylating) | 12-methyl-tetra-decanoyl-ACP + H+ + Malonyl-[acyl-carrier protein] -> 14-methyl-3-oxo-hexa-decanoyl-ACP + acyl carrier protein + CO2 | cytosol | - | g.26645.CDS.356 and g.26645.CDS.553 | -
3OAR14M16: 14-methyl-3-oxo-hexa-decanoyl-ACPNADP+ oxidoreductase | 14-methyl-3-oxo-hexa-decanoyl-ACP + H+ + NADPH <-> 14-methyl-3-hydroxy-hexa-decanoyl-ACP + NADP+ | cytosol | - | g.26645.CDS.1162 or g.26645.CDS.1910 or g.26645.CDS.1075 or g.26645.CDS.2032 or g.26645.CDS.983 or g.26645.CDS.1084 or g.26645.CDS.2709 or g.26645.CDS.398 | -
3HAD14M16: 14-methyl-3-hydroxy-hexa-decanoyl-ACP hydro-lyase | 14-methyl-3-hydroxy-hexa-decanoyl-ACP -> 14-methyl-trans-hexa-dec-2-enoyl-ACP + H2O | cytosol | - | unknown gene | -
EAR14M16: 14mtpalm2eACP[c][e]:nad[c]P+ oxidoreductase (A-specific) | 14-methyl-trans-hexa-dec-2-enoyl-ACP + H+ + NADPH -> 14-methyl-hexa-decanoyl-ACP + NADP+ | cytosol | - | unknown gene | -
3OAS4M5: 4-methyl-pentanoyl-ACPmalonyl-[acyl-carrier-protein] C-acyltransferase (decarboxylating) | 4-methyl-pentanoyl-ACP + H+ + Malonyl-[acyl-carrier protein] -> 6-methyl-3-oxo-heptanoyl-ACP + acyl carrier protein + CO2 | cytosol | - | g.26645.CDS.553 and g.26645.CDS.356 | -
3OAR6M7: 6-methyl-3-oxo-heptanoyl-ACPNADP+ oxidoreductase | 6-methyl-3-oxo-heptanoyl-ACP + H+ + NADPH <-> 6-methyl-3-hydroxy-heptanoyl-ACP + NADP+ | cytosol | - | g.26645.CDS.2032 or g.26645.CDS.1910 or g.26645.CDS.1075 or g.26645.CDS.983 or g.26645.CDS.1162 or g.26645.CDS.2709 or g.26645.CDS.398 or g.26645.CDS.1084 | -
3OAS60: 3-oxoacyl-[acyl-carrier-protein] synthase (n-C6:0) | Butyryl-ACP (n-C4:0ACP) + H+ + Malonyl-[acyl-carrier protein] -> 3-Oxohexanoyl-[acyl-carrier protein] + acyl carrier protein + CO2 | cytosol | 2.3.1.86 | g.26645.CDS.356 and g.26645.CDS.553 | -
3OAR60: 3-oxoacyl-[acyl-carrier-protein] reductase (n-C6:0) | 3-Oxohexanoyl-[acyl-carrier protein] + H+ + NADPH <-> (R)-3-Hydroxyhexanoyl-[acyl-carrier protein] + NADP+ | cytosol | 1.1.1.100, 2.3.1.-, 2.3.1.85 | g.26645.CDS.1910 or g.26645.CDS.1075 or g.26645.CDS.2032 or g.26645.CDS.983 or g.26645.CDS.1162 or g.26645.CDS.2709 or g.26645.CDS.398 or g.26645.CDS.1084 | -
3OAS6M7: 6-methyl-heptanoyl-ACPmalonyl-[acyl-carrier-protein] C-acyltransferase (decarboxylating) | 6-methyl-heptanoyl-ACP + H+ + Malonyl-[acyl-carrier protein] -> 8-methyl-3-oxo-nonanoyl-ACP + acyl carrier protein + CO2 | cytosol | - | g.26645.CDS.553 and g.26645.CDS.356 | -
3OAR8M9: 8-methyl-3-oxo-nonanoyl-ACPNADP+ oxidoreductase | 8-methyl-3-oxo-nonanoyl-ACP + H+ + NADPH <-> 8-methyl-3-hydroxy-nonanoyl-ACP + NADP+ | cytosol | - | g.26645.CDS.1162 or g.26645.CDS.2032 or g.26645.CDS.1910 or g.26645.CDS.1075 or g.26645.CDS.983 or g.26645.CDS.1084 or g.26645.CDS.2709 or g.26645.CDS.398 | -
3OAS80: 3-oxoacyl-[acyl-carrier-protein] synthase (n-C8:0) | H+ + Hexanoyl-ACP (n-C6:0ACP) + Malonyl-[acyl-carrier protein] -> 3-Oxooctanoyl-[acyl-carrier protein] + acyl carrier protein + CO2 | cytosol | 2.3.1.86 | g.26645.CDS.553 and g.26645.CDS.356 | -
3OAR80: 3-oxoacyl-[acyl-carrier-protein] reductase (n-C8:0) | 3-Oxooctanoyl-[acyl-carrier protein] + H+ + NADPH <-> (R)-3-Hydroxyoctanoyl-[acyl-carrier protein] + NADP+ | cytosol | 1.1.1.100, 2.3.1.-, 2.3.1.85 | g.26645.CDS.1084 or g.26645.CDS.2709 or g.26645.CDS.398 or g.26645.CDS.1162 or g.26645.CDS.1075 or g.26645.CDS.1910 or g.26645.CDS.2032 or g.26645.CDS.983 | -
3OAS8M9: 8-methyl-nonanoyl-ACPmalonyl-[acyl-carrier-protein] C-acyltransferase (decarboxylating) | 8-methyl-nonanoyl-ACP + H+ + Malonyl-[acyl-carrier protein] -> 10-methyl-3-oxo-undecanoyl-ACP + acyl carrier protein + CO2 | cytosol | - | g.26645.CDS.356 and g.26645.CDS.553 | -
3OAR10M11: 10-methyl-3-oxo-undecanoyl-ACPNADP+ oxidoreductase | 10-methyl-3-oxo-undecanoyl-ACP + H+ + NADPH <-> 10-methyl-3-hydroxy-undecanoyl-ACP + NADP+ | cytosol | - | g.26645.CDS.1084 or g.26645.CDS.2709 or g.26645.CDS.398 or g.26645.CDS.1162 or g.26645.CDS.2032 or g.26645.CDS.1910 or g.26645.CDS.1075 or g.26645.CDS.983 | -
EAR121x: enoyl-[acyl-carrier-protein] reductase (NADH) (n-C12:1) | H+ + NADH + trans-3-cis-5-dodecenoyl-[acyl-carrier protein] -> cis-dodec-5-enoyl-[acyl-carrier protein] (n-C12:1) + NAD+ | cytosol | 1.3.1.9 | - | -
3OAS141: 3-oxoacyl-[acyl-carrier-protein] synthase (n-C14:1) | cis-dodec-5-enoyl-[acyl-carrier protein] (n-C12:1) + H+ + Malonyl-[acyl-carrier protein] -> 3-oxo-cis-myristol-7-eoyl-[acyl-carrier protein] + acyl carrier protein + CO2 | cytosol | 2.3.1.41 | - | -
EAR161x: enoyl-[acyl-carrier-protein] reductase (NADH) (n-C16:1) | H+ + NADH + trans-3-cis-9-palmitoleoyl-[acyl-carrier protein] -> cis-hexadec-9-enoyl-[acyl-carrier protein] (n-C16:1) + NAD+ | cytosol | 1.3.1.9 | - | -
3OAS181: 3-oxoacyl-[acyl-carrier-protein] synthase (n-C18:1) | H+ + cis-hexadec-9-enoyl-[acyl-carrier protein] (n-C16:1) + Malonyl-[acyl-carrier protein] -> 3-oxo-cis-vacc-11-enoyl-[acyl-carrier protein] + acyl carrier protein + CO2 | cytosol | 2.3.1.179 | - | -
EAR181x: enoyl-[acyl-carrier-protein] reductase (NADH) (n-C18:1) | H+ + NADH + trans-3-cis-11-vacceoyl-[acyl-carrier protein] -> NAD+ + cis-octadec-11-enoyl-[acyl-carrier protein] (n-C18:1) | cytosol | 1.3.1.9 | - | -
ECOAH12: 3-hydroxyacyl-CoA dehydratase (3-hydroxyisobutyryl-CoA) | 2-Methylprop-2-enoyl-CoA + H2O -> (S)-3-Hydroxyisobutyryl-CoA | cytosol | 4.2.1.17 | g.26645.CDS.1969 or g.26645.CDS.2491 | -
ECOAH1R: 3-hydroxyacyl-CoA ((R)-3-hydroxybutanoyl-CoA) | (R)-3-hydroxybutanoyl-CoA(4-) <-> crotonoyl-CoA(4-) + H2O | cytosol | - | g.26645.CDS.2150 or g.26645.CDS.1965 or g.26645.CDS.406 or g.26645.CDS.696 | -
ECOAH1: 3-hydroxyacyl-CoA dehydratase (3-hydroxybutanoyl-CoA) | (S)-3-hydroxybutanoyl-CoA(4-) <-> crotonoyl-CoA(4-) + H2O | cytosol | 4.2.1.150, 4.2.1.17, 4.2.1.55 | g.26645.CDS.2491 or g.26645.CDS.1969 | -
ECOAH9: 2-Methylprop-2-enoyl-CoA (2-Methylbut-2-enoyl-CoA) | 2-methylcrotonoyl-CoA(4-) + H2O <-> (2S,3S)-3-hydroxy-2-methylbutanoyl-CoA(4-) | cytosol | - | g.26645.CDS.2491 or g.26645.CDS.1969 | -
HACD9: 3-hydroxyacyl-CoA dehydrogenase (2-Methylacetoacetyl-CoA) | (2S,3S)-3-hydroxy-2-methylbutanoyl-CoA(4-) + NAD+ <-> 2-methylacetoacetyl-CoA(4-) + H+ + NADH | cytosol | 1.1.1.178, 1.1.1.35 | (unknown gene and (g.26645.CDS.2695 or g.26645.CDS.2040 or g.26645.CDS.43)) or (g.26645.CDS.2695 or g.26645.CDS.2040 or g.26645.CDS.43) | -
FACOAL140: fatty-acid--CoA ligase (tetradecanoate) | ATP + CoA + tetradecanoate (n-C14:0) <-> AMP + Diphosphate + Tetradecanoyl-CoA (n-C14:0CoA) | cytosol | - | g.26645.CDS.2061 or g.26645.CDS.2724 | -
FACOAL160: fatty-acid--CoA ligase (hexadecanoate) | ATP + CoA + Hexadecanoate (n-C16:0) <-> AMP + Palmitoyl-CoA (n-C16:0CoA) + Diphosphate | cytosol | 6.2.1.3 | g.26645.CDS.2061 or g.26645.CDS.2724 | -
FACOAL161: Fatty-Acid- Coenzyme A Ligase (Hexadecenoate) | ATP + CoA + Hexadecenoate (n-C16:1) <-> AMP + Hexadecenoyl-CoA (n-C16:1CoA) + Diphosphate | cytosol | - | g.26645.CDS.2724 or g.26645.CDS.2061 | -
FACOAL180: fatty-acid--CoA ligase (octadecanoate) | ATP + CoA + octadecanoate (n-C18:0) <-> AMP + Diphosphate + Stearoyl-CoA (n-C18:0CoA) | cytosol | 6.2.1.3 | g.26645.CDS.2061 or g.26645.CDS.2724 | -
FACOAL181: fatty-acid--CoA ligase (octadecenoate) | ATP + CoA + octadecenoate (n-C18:1) <-> AMP + Octadecenoyl-CoA (n-C18:1CoA) + Diphosphate | cytosol | - | g.26645.CDS.2061 or g.26645.CDS.2724 | -
FACOALAI15: fatty-acid--CoA ligase (ANTEISO15) | ATP + CoA + Fatty acid (Anteiso-C15:0) <-> fa4coa,Anteiso-C15:0 CoA Anteisopentadecanoyl-CoA + AMP + Diphosphate | cytosol | - | g.26645.CDS.2061 or g.26645.CDS.2724 | -
FACOALAI17: fatty-acid--CoA ligase (ANTEISO17) | ATP + CoA + Fatty acid (Anteiso-C17:0) <-> fa12coa,Anteiso-C17:0 CoA Anteisoheptadecanoyl-CoA + AMP + Diphosphate | cytosol | - | g.26645.CDS.2724 or g.26645.CDS.2061 | -
FACOALI14: fatty-acid--CoA ligase (ISO14) | ATP + CoA + Fatty acid (Iso-C14:0) <-> AMP + fa1coa,Iso-C14:0 CoA Isotetradecanoyl-CoA + Diphosphate | cytosol | - | g.26645.CDS.2724 or g.26645.CDS.2061 | -
FACOALI15: fatty-acid--CoA ligase (ISO15) | ATP + CoA + Fatty acid (Iso-C15:0) <-> AMP + fa3coa,Iso-C15:0 CoA Isopentadecanoyl-CoA + Diphosphate | cytosol | - | g.26645.CDS.2724 or g.26645.CDS.2061 | -
FACOALI16: fatty-acid--CoA ligase (ISO16) | ATP + CoA + Fatty acid (iso-C16:0) <-> AMP + fa6coa,Iso-C16:0 CoA Isohexadecanoyl-CoA + Diphosphate | cytosol | - | g.26645.CDS.2061 or g.26645.CDS.2724 | -
FACOALI17: fatty-acid--CoA ligase (ISO17) | ATP + CoA + Fatty acid (Iso-C17:0) <-> AMP + fa11coa, Iso-C17:0 CoA Isoheptadecanoyl-CoA + Diphosphate | cytosol | - | g.26645.CDS.2724 or g.26645.CDS.2061 | -
HACD1: 3-hydroxyacyl-CoA dehydrogenase (acetoacetyl-CoA) | Acetoacetyl-CoA + H+ + NADH <-> (S)-3-hydroxybutanoyl-CoA(4-) + NAD+ | cytosol | 1.1.1.35 | (unknown gene and (g.26645.CDS.43 or g.26645.CDS.2695 or g.26645.CDS.2040)) or (g.26645.CDS.2040 or g.26645.CDS.2695 or g.26645.CDS.43) | -
HACD2: 3-hydroxyacyl-CoA dehydrogenase (3-oxohexanoyl-CoA) | 3-Oxohexanoyl-CoA + H+ + NADH <-> (S)-3-Hydroxyhexanoyl-CoA + NAD+ | cytosol | 1.1.1.211, 1.1.1.35 | (unknown gene and (g.26645.CDS.2040 or g.26645.CDS.2695 or g.26645.CDS.43)) or (g.26645.CDS.43 or g.26645.CDS.2695 or g.26645.CDS.2040) | -
HACD3: 3-hydroxyacyl-CoA dehydrogenase (3-oxooctanoyl-CoA) | 3-Oxooctanoyl-CoA + H+ + NADH <-> (S)-3-Hydroxyoctanoyl-CoA + NAD+ | cytosol | 1.1.1.211, 1.1.1.35 | ((g.26645.CDS.2695 or g.26645.CDS.2040 or g.26645.CDS.43) and unknown gene) or (g.26645.CDS.2040 or g.26645.CDS.2695 or g.26645.CDS.43) | -
ECOAH3: 3-hydroxyacyl-CoA dehydratase (3-hydroxyoctanoyl-CoA) | (S)-3-Hydroxyoctanoyl-CoA <-> H2O + trans-Oct-2-enoyl-CoA | cytosol | 4.2.1.17, 4.2.1.74 | g.26645.CDS.2491 or g.26645.CDS.1969 | -
HACD4: 3-hydroxyacyl-CoA dehydrogenase (3-oxodecanoyl-CoA) | 3-Oxodecanoyl-CoA + H+ + NADH <-> (S)-3-Hydroxydecanoyl-CoA + NAD+ | cytosol | 1.1.1.211, 1.1.1.35 | ((g.26645.CDS.2695 or g.26645.CDS.2040 or g.26645.CDS.43) and unknown gene) or (g.26645.CDS.43 or g.26645.CDS.2695 or g.26645.CDS.2040) | -
ECOAH4: 3-hydroxyacyl-CoA dehydratase (3-hydroxydecanoyl-CoA) | (S)-3-Hydroxydecanoyl-CoA <-> trans-Dec-2-enoyl-CoA + H2O | cytosol | 4.2.1.17, 4.2.1.74 | g.26645.CDS.1969 or g.26645.CDS.2491 | -
HACD5: 3-hydroxyacyl-CoA dehydrogenase (3-oxododecanoyl-CoA) | 3-Oxododecanoyl-CoA + H+ + NADH <-> (S)-3-Hydroxydodecanoyl-CoA + NAD+ | cytosol | 1.1.1.211, 1.1.1.35 | (unknown gene and (g.26645.CDS.43 or g.26645.CDS.2695 or g.26645.CDS.2040)) or (g.26645.CDS.43 or g.26645.CDS.2695 or g.26645.CDS.2040) | -
ECOAH5: 3-hydroxyacyl-CoA dehydratase (3-hydroxydodecanoyl-CoA) | (S)-3-Hydroxydodecanoyl-CoA <-> trans-Dodec-2-enoyl-CoA + H2O | cytosol | 4.2.1.17, 4.2.1.74 | g.26645.CDS.2491 or g.26645.CDS.1969 | -
HACD6: 3-hydroxyacyl-CoA dehydrogenase (3-oxotetradecanoyl-CoA) | 3-Oxotetradecanoyl-CoA + H+ + NADH <-> (S)-3-Hydroxytetradecanoyl-CoA + NAD+ | cytosol | 1.1.1.211, 1.1.1.35 | ((g.26645.CDS.43 or g.26645.CDS.2695 or g.26645.CDS.2040) and unknown gene) or (g.26645.CDS.43 or g.26645.CDS.2695 or g.26645.CDS.2040) | -
ECOAH6: 3-hydroxyacyl-CoA dehydratase (3-hydroxytetradecanoyl-CoA) | (S)-3-Hydroxytetradecanoyl-CoA <-> H2O + trans-Tetradec-2-enoyl-CoA | cytosol | 4.2.1.17, 4.2.1.74 | g.26645.CDS.2491 or g.26645.CDS.1969 | -
HACD7: 3-hydroxyacyl-CoA dehydrogenase (3-oxohexadecanoyl-CoA) | 3-oxopalmitoyl-CoA(4-) + H+ + NADH <-> (S)-3-Hydroxyhexadecanoyl-CoA + NAD+ | cytosol | 1.1.1.211, 1.1.1.35 | ((g.26645.CDS.2695 or g.26645.CDS.2040 or g.26645.CDS.43) and unknown gene) or (g.26645.CDS.2695 or g.26645.CDS.2040 or g.26645.CDS.43) | -
ECOAH7: 3-hydroxyacyl-CoA dehydratase (3-hydroxyhexadecanoyl-CoA) | (S)-3-Hydroxyhexadecanoyl-CoA <-> H2O + trans-Hexadec-2-enoyl-CoA | cytosol | 4.2.1.17, 4.2.1.74 | g.26645.CDS.2491 or g.26645.CDS.1969 | -
HADPCOADH3: 3-hydroxyadipyl-CoA dehydrogenase (NADH) | (3S)-3-Hydroxyadipyl-CoA + NAD+ -> H+ + NADH + 3-Oxoadipyl-CoA | cytosol | 1.1.1.157, 1.1.1.35 | ((g.26645.CDS.43 or g.26645.CDS.2040 or g.26645.CDS.2695) and unknown gene) or (g.26645.CDS.43 or g.26645.CDS.2040 or g.26645.CDS.2695) | -
KAS14: beta-ketoacyl-ACP synthase | Acetyl-ACP + H+ + Malonyl-[acyl-carrier protein] -> acyl carrier protein + Acetoacetyl-ACP + CO2 | cytosol | 2.3.1.-, 2.3.1.179, 2.3.1.180 | g.26645.CDS.356 and g.26645.CDS.553 | -
3OAR40: 3-oxoacyl-[acyl-carrier-protein] reductase (n-C4:0) | Acetoacetyl-ACP + H+ + NADPH <-> (3R)-3-Hydroxyacyl-[acyl-carrier protein] + NADP+ | cytosol | 1.1.1.100 | g.26645.CDS.1084 or g.26645.CDS.2709 or g.26645.CDS.398 or g.26645.CDS.1162 or g.26645.CDS.1910 or g.26645.CDS.1075 or g.26645.CDS.2032 or g.26645.CDS.983 | -
KAS_HP: 3-hydroxy-palmetoyl-ACP synthesis | 2 H+ + Malonyl-[acyl-carrier protein] + Myristoyl-ACP (n-C14:0ACP) + NADPH -> R-3-hydroxypalmitoyl-[acyl-carrier protein] + acyl carrier protein + CO2 + NADP+ | cytosol | - | - | -